One subsystem of Rectum.out.p_ctg.gfa.seq.fa.len.linear.fa.bin.1271 (ParkinsonLab/ChickenGIT_modeling), a genome-scale metabolic model of an organism or community that the file does not name: 10 reactions and 2 genes.

1. 10-Formyltetrahydrofolate:L-glutamate ligase (ADP-forming), EC 6.3.2.12
   ATP + L-Glutamate + 10-Formyltetrahydrofolate => Phosphate + H+ + ADP + 10-Formyl-THF-L-glutamate  (cytosol)
   Genes: sequence_1_970067_971035

2. 2-amino-4-hydroxy-6-hydroxymethyl-7,8-dihydropteridine:4-aminobenzoate 2-amino-4-hydroxydihydropteridine-6-methenyltransferase, EC 2.5.1.15
   ABEE + 6-hydroxymethyl dihydropterin => H2O + Dihydropteroate  (cytosol)

3. 7,8-dihydropteroate:L-glutamate ligase (ADP-forming), EC 6.3.2.12
   ATP + L-Glutamate + Dihydropteroate => Phosphate + H+ + ADP + Dihydrofolate  (cytosol)
   Genes: sequence_1_970067_971035

4. 5,6,7,8-Tetrahydrofolate:NAD+ oxidoreductase, EC 1.5.1.3, 1.5.1.4
   NAD + Tetrahydrofolate <=> H+ + NADH + Dihydrofolate  (cytosol)
   Genes: sequence_1_926030_925548

5. 5,6,7,8-Tetrahydrofolate:NADP+ oxidoreductase, EC 1.5.1.3, 1.5.1.4
   NADP + Tetrahydrofolate <=> H+ + NADPH + Dihydrofolate  (cytosol)
   Genes: sequence_1_926030_925548

6. Dihydrofolate:NAD+ oxidoreductase, EC 1.5.1.3, 1.5.1.4
   NAD + Dihydrofolate <=> H+ + NADH + Folate  (cytosol)
   Genes: sequence_1_926030_925548

7. Dihydrofolate:NADP+ oxidoreductase, EC 1.5.1.3, 1.5.1.4
   H+ + NADPH + Folate => NADP + Dihydrofolate  (cytosol)
   Genes: sequence_1_926030_925548

8. 5,6,7,8-tetrahydrofolate:NADP+ oxidoreductase, EC 1.5.1.3, 1.5.1.4
   2 H+ + 2 NADPH + Folate => 2 NADP + Tetrahydrofolate  (cytosol)
   Genes: sequence_1_926030_925548

9. 5,6,7,8-Tetrahydrofolate:NAD+ oxidoreductase, EC 1.5.1.3, 1.5.1.4
   2 H+ + 2 NADH + Folate => 2 NAD + Tetrahydrofolate  (cytosol)
   Genes: sequence_1_926030_925548

10. 2-amino-4-hydroxy-6-hydroxymethyl-7,8-dihydropteridine-diphosphate:4-aminobenzoate 2-amino-4-hydroxydihydropteridine-6-methenyltransferase, EC 2.5.1.15
   ABEE + 2-Amino-4-hydroxy-6-hydroxymethyl-7-8-dihydropteridinediphosphate => PPi + H+ + Dihydropteroate  (cytosol)

Genes: sequence_1_926030_925548, sequence_1_970067_971035

Subsystem: tetrahydrofolate biosynthesis